A KEGG organism pathway
Organism: Microtus oregoni (creeping vole) (Eukaryotes > Animals > Mammals > Rodents) (part 7 of 14)
Genes are placed on KEGG's reference pathway by orthology. The organism may not use every step.

Further reactions:
  Progesterone <=> 11-Deoxycorticosterone. Progesterone + [Reduced NADPH---hemoprotein reductase] + Oxygen <=> 11-Deoxycorticosterone + [Oxidized NADPH---hemoprotein reductase] + H2O (R02213, EC 1.14.14.16). Catalysed by steroid 21-monooxygenase: 121435338.
  Glycerone <=> Glycerone phosphate. ATP + Glycerone <=> ADP + Glycerone phosphate (R01011, EC 2.7.1.29). Catalysed by triose/dihydroxyacetone kinase / FAD-AMP lyase (cyclizing): Tkfc (121454394).
  L-Arginine <=> Agmatine. L-Arginine <=> Agmatine + CO2 (R00566, EC 4.1.1.19). Catalysed by arginine decarboxylase: Azin2 (121448223).
  (S)-Malate <=> Pyruvate + CO2. (S)-Malate + NADP+ <=> Pyruvate + CO2 + NADPH + H+ (R00216, EC 1.1.1.40). Catalysed by malate dehydrogenase (oxaloacetate-decarboxylating)(NADP+): Me3 (121449986), Me1 (121466107).
  Sulfate <=> Adenylyl sulfate. ATP + Sulfate <=> Diphosphate + Adenylyl sulfate (R00529, EC 2.7.7.4). Catalysed by 3'-phosphoadenosine 5'-phosphosulfate synthase: Papss1 (121446501), Papss2 (121454480).
  Adenylyl sulfate <=> 3'-Phosphoadenylyl sulfate. ATP + Adenylyl sulfate <=> ADP + 3'-Phosphoadenylyl sulfate (R00509, EC 2.7.1.25). Catalysed by 3'-phosphoadenosine 5'-phosphosulfate synthase: Papss1, Papss2.
  2,5-Dioxopentanoate <=> 2-Oxoglutarate. 2,5-Dioxopentanoate + NADP+ + H2O <=> 2-Oxoglutarate + NADPH + H+ (R00264, EC 1.2.1.3). Catalysed by aldehyde dehydrogenase (NAD+): Aldh2, Aldh3a2, Aldh1b1.
  Phenylpyruvate <=> L-Phenylalanine. L-Phenylalanine + 2-Oxoglutarate <=> Phenylpyruvate + L-Glutamate (R00694, EC 2.6.1.1, 2.6.1.5). Catalysed by tyrosine aminotransferase: Tat; aspartate aminotransferase, cytoplasmic: Got1, Got1l1; aspartate aminotransferase, mitochondrial: 121435363, Got2.
  alpha-D-Glucose 6-phosphate <=> D-Glucose 1-phosphate. D-Glucose 1-phosphate <=> alpha-D-Glucose 6-phosphate (R00959, EC 5.4.2.2). Catalysed by phosphoglucomutase: Pgm1; phosphoglucomutase / phosphopentomutase: Pgm2 (121460811).
  L-Glutamate 5-semialdehyde <=> L-Glutamate. L-Glutamate 5-semialdehyde + NADP+ + H2O <=> L-Glutamate + NADPH + H+ (R13148, EC 1.2.1.88). Catalysed by 1-pyrroline-5-carboxylate dehydrogenase: Aldh4a1 (121448705).
  D-Mannose 6-phosphate <=> 3-Deoxy-D-glycero-D-galacto-non-2-ulopyranosonate 9-phosphate. Phosphoenolpyruvate + D-Mannose 6-phosphate + H2O <=> 3-Deoxy-D-glycero-D-galacto-non-2-ulopyranosonate 9-phosphate + Orthophosphate (R11439, EC 2.5.1.132). Catalysed by sialic acid synthase: Nans.
  3-Deoxy-D-glycero-D-galacto-non-2-ulopyranosonate <=> CMP-3-deoxy-D-glycero-D-galacto-non-2-ulopyranosonate. CTP + 3-Deoxy-D-glycero-D-galacto-non-2-ulopyranosonate <=> Diphosphate + CMP-3-deoxy-D-glycero-D-galacto-non-2-ulopyranosonate (R11441, EC 2.7.7.92). Catalysed by N-acylneuraminate/3-deoxy-D-glycero-D-galacto-nononate cytidylyltransferase: Cmas.
  UDP-glucuronate <=> UDP-D-xylose. UDP-glucuronate <=> UDP-D-xylose + CO2 (R01384, EC 4.1.1.35). Catalysed by UDP-glucuronate decarboxylase: Uxs1 (121450890).
  myo-Inositol <=> D-Glucuronate. myo-Inositol + Oxygen <=> D-Glucuronate + H2O (R01184, EC 1.13.99.1). Catalysed by inositol oxygenase: Miox (121461521).
  N-Acetyl-D-glucosamine <=> N-Acetyl-D-glucosamine 6-phosphate. ATP + N-Acetyl-D-glucosamine <=> ADP + N-Acetyl-D-glucosamine 6-phosphate (R01201, EC 2.7.1.59). Catalysed by N-acetylglucosamine kinase: Nagk (121438502).
  Lc3Cer <=> Paragloboside. UDP-D-galactose + Lc3Cer <=> UDP + Paragloboside (R05977, EC 2.4.1.275, 2.4.1.-). Catalysed by beta-1,4-galactosyltransferase 1: B4galt1; beta-1,4-galactosyltransferase 2: B4galt2; beta-1,4-galactosyltransferase 3: 121441969; beta-1,4-galactosyltransferase 4: B4galt4 (121461767).
  Hexadecanoic acid <=> Palmitoyl-CoA. ATP + Hexadecanoic acid + CoA <=> AMP + Palmitoyl-CoA + Diphosphate (R01280, EC 6.2.1.3). Catalysed by long-chain-fatty-acid---CoA ligase: Acsl1 (121433817), 121436875, 121437131, Acsl3 (121446869), Acsl5 (121454330), Acsl6 (121456276); long-chain-fatty-acid---CoA ligase: Acsbg1 (121438369), 121459600, Acsbg2 (121459819).
  Ubiquinone + NADH + H+ => Ubiquinol + NAD+. Ubiquinone + NADH + H+ + 4 H+ <=> Ubiquinol + NAD+ + 4 H+ (R11945, EC 7.1.1.2). Catalysed by NADH dehydrogenase (ubiquinone) Fe-S protein 1: Ndufs1 (121433414); NADH dehydrogenase (ubiquinone) Fe-S protein 2: 121442040, 121455075; NADH dehydrogenase (ubiquinone) Fe-S protein 3: Ndufs3 (121437628); NADH dehydrogenase (ubiquinone) Fe-S protein 7: Ndufs7 (121459779); NADH dehydrogenase (ubiquinone) Fe-S protein 8: Ndufs8 (121454295); NADH dehydrogenase (ubiquinone) flavoprotein 1: Ndufv1 (121454797); NADH dehydrogenase (ubiquinone) flavoprotein 2: Ndufv2 (121433544).
  Ubiquinone + Succinate <=> Ubiquinol + Fumarate (R13223, EC 1.3.5.1). Catalysed by succinate dehydrogenase (ubiquinone) flavoprotein subunit: Sdha; succinate dehydrogenase (ubiquinone) iron-sulfur subunit: Sdhb.
  D-Ribose 5-phosphate <=> 5-Phospho-alpha-D-ribose 1-diphosphate. ATP + D-Ribose 5-phosphate <=> AMP + 5-Phospho-alpha-D-ribose 1-diphosphate (R01049, EC 2.7.6.1). Catalysed by ribose-phosphate pyrophosphokinase: 121435573, 121436940, 121437144, Prps2 (121439509), 121444432, Prps1l1 (121452506), 121457302.
  (Glc)3 (GlcNAc)2 (Man)9 (PP-Dol)1 + Protein asparagine <=> Dolichyl diphosphate + (Glc)3 (GlcNAc)2 (Man)9 (Asn)1. Protein asparagine + G00008 <=> Dolichyl diphosphate + G00009 (R05976, EC 2.4.99.18). Catalysed by dolichyl-diphosphooligosaccharide---protein glycosyltransferase: Stt3a (121451517), Stt3b (121464226); dolichyl-diphosphooligosaccharide---protein glycosyltransferase subunit 1 (ribophorin I): Rpn1 (121441505); dolichyl-diphosphooligosaccharide---protein glycosyltransferase subunit 2 (ribophorin II): Rpn2 (121460255); dolichyl-diphosphooligosaccharide---protein glycosyltransferase subunit DAD1/OST2: Dad1 (121435040); dolichyl-diphosphooligosaccharide---protein glycosyltransferase subunit DDOST/WBP1: Ddost (121447995).
  ADP + Orthophosphate <=> ATP + H2O. ATP + H2O <=> ADP + Orthophosphate (R00086, EC 3.6.1.15, 3.6.1.5, 3.6.1.-). Catalysed by adenosinetriphosphatase: Entpd2 (121462771); apyrase: Entpd1 (121454626), Entpd8 (121463045), Entpd3 (121464318); nucleoside-triphosphatase: Ntpcr (121447156).
  Malonyl-[acyl-carrier protein] + Hexadecanoyl-[acp] <=> 3-Oxostearoyl-[acp]. Hexadecanoyl-[acp] + Malonyl-[acyl-carrier protein] <=> 3-Oxostearoyl-[acp] + Acyl-carrier protein + CO2 (R07762, EC 2.3.1.179, 2.3.1.199). Catalysed by 3-oxoacyl-[acyl-carrier-protein] synthase II: Oxsm; elongation of very long chain fatty acids protein 6: Elovl6 (121444933).
  Octanoyl-[acp] <=> Octanoic acid. Octanoyl-[acp] + H2O <=> Acyl-carrier protein + Octanoic acid (R08157, EC 3.1.2.21). Catalysed by medium-chain acyl-[acyl-carrier-protein] hydrolase: Olah.
  Decanoyl-[acp] <=> Decanoic acid. Decanoyl-[acp] + H2O <=> Acyl-carrier protein + Decanoic acid (R08158, EC 3.1.2.21). Catalysed by medium-chain acyl-[acyl-carrier-protein] hydrolase: Olah.
  Tetradecanoyl-[acp] <=> Tetradecanoic acid. Tetradecanoyl-[acp] + H2O <=> Acyl-carrier protein + Tetradecanoic acid (R08159, EC 3.1.2.14). Catalysed by fatty acid synthase, animal type: 121444071, 121444583.
  Hexadecanoyl-[acp] <=> Hexadecanoic acid. Hexadecanoyl-[acp] + H2O <=> Acyl-carrier protein + Hexadecanoic acid (R01706, EC 2.3.1.85). Catalysed by fatty acid synthase, animal type: 121444071, 121444583.
  Hexadecanoic acid <=> Palmitoyl-CoA. Palmitoyl-CoA + H2O <=> CoA + Hexadecanoic acid (R01274, EC 3.1.2.2, 3.1.2.22). Catalysed by acyl-coenzyme A thioesterase 1/2/4: 121452325, 121452398; palmitoyl-protein thioesterase: Ppt2 (121435286), Ppt1 (121448063); acyl-coenzyme A thioesterase 7: Acot7 (121448036).
  Palmitoyl-CoA + Retinol <=> CoA + Retinyl palmitate (R02367, EC 2.3.1.76). Catalysed by diacylglycerol O-acyltransferase 1: Dgat1; diacylglycerol O-acyltransferase 2-like protein 4: 121445371.
  Retinol <=> Retinal. Retinol + NAD+ <=> Retinal + NADH + H+ (R02124, EC 1.1.1.1, 1.1.1.105). Catalysed by S-(hydroxymethyl)glutathione dehydrogenase / alcohol dehydrogenase: 121446608; retinol dehydrogenase / 3alpha-hydroxysteroid dehydrogenase: Dhrs9; 17beta-estradiol 17-dehydrogenase / all-trans-retinol dehydrogenase (NAD+) / 3alpha(17beta)-hydroxysteroid dehydrogenase (NAD+): 121463305; alcohol dehydrogenase 1/7: 121445963, 121446657, 121446978, 121446988, 121450079; alcohol dehydrogenase 6: 121450022; alcohol dehydrogenase 4: 121450014; all-trans-retinol dehydrogenase (NAD+): 121451913; dehydrogenase/reductase SDR family member 7C: Dhrs7c (121456930).
  Retinal <=> beta-Carotene. beta-Carotene + Oxygen <=> 2 Retinal (R00032, EC 1.13.11.63). Catalysed by beta-carotene 15,15'-dioxygenase: Bco1 (121447173).
  Retinoate <=> all-trans-4-Hydroxyretinoic acid. Retinoate + [Reduced NADPH---hemoprotein reductase] + Oxygen <=> all-trans-4-Hydroxyretinoic acid + [Oxidized NADPH---hemoprotein reductase] + H2O (R08392, EC 1.14.14.1, 1.14.14.-). Catalysed by cytochrome P450 family 1 subfamily A1: 121445349; cytochrome P450 family 1 subfamily A2: 121445350, 121445351, 121445352; cytochrome P450 family 2 subfamily S1: 121450219; cytochrome P450 family 2 subfamily W1: 121444911; cytochrome P450 family 26 subfamily A: 121454425; cytochrome P450 family 26 subfamily B: 121441592; cytochrome P450 family 26 subfamily C: 121453773.
  Retinal <=> Retinoate. Retinal + Oxygen + H2O <=> Retinoate + Hydrogen peroxide (R02125, EC 1.2.3.1). Catalysed by aldehyde oxidase: 121444847, 121444853, 121444857, 121458912, 121458936, 121458975.
  Links Retinol and Retinyl ester. Acyl-CoA + Retinol <=> CoA + Retinyl ester (R02366, EC 2.3.1.76). Catalysed by diacylglycerol O-acyltransferase 1: Dgat1; diacylglycerol O-acyltransferase 2-like protein 4: 121445371.
  Links Retinyl ester and 11-cis-Retinol. Retinyl ester + H2O <=> 11-cis-Retinol + Fatty acid (R08388, EC 3.1.1.64). Catalysed by retinoid isomerohydrolase / lutein isomerase: Rpe65 (121450683).
  11-cis-Retinol <=> 11-cis-Retinyl palmitate. Palmitoyl-CoA + 11-cis-Retinol <=> CoA + 11-cis-Retinyl palmitate (R08381, EC 2.3.1.76). Catalysed by diacylglycerol O-acyltransferase 1: Dgat1.
  11-cis-Retinol <=> 11-cis-Retinyl palmitate. Palmitoylphosphatidylcholine + 11-cis-Retinol <=> 11-cis-Retinyl palmitate + 2-Acyl-sn-glycero-3-phosphocholine (R08389, EC 2.3.1.135). Catalysed by phosphatidylcholine-retinol O-acyltransferase: Lrat (121452675).
  Retinol <=> Retinal. Retinol + NADP+ <=> Retinal + NADPH + H+ (R08379, EC 1.1.1.300, 1.1.1.-). Catalysed by dehydrogenase/reductase SDR family member 4: 121434866; retinol dehydrogenase 8: Rdh8 (121451355); retinol dehydrogenase 11: Rdh11 (121452360); retinol dehydrogenase 12: Rdh12 (121452386); retinol dehydrogenase 13: Rdh13 (121450024).
  Links Retinol and Retinyl ester. Phosphatidylcholine + Retinol <=> 2-Acyl-sn-glycero-3-phosphocholine + Retinyl ester (R08387, EC 2.3.1.135). Catalysed by phosphatidylcholine-retinol O-acyltransferase: Lrat.
  CoA <=> Acyl-carrier protein. CoA + Apo-[acyl-carrier protein] <=> Adenosine 3',5'-bisphosphate + Acyl-carrier protein (R01625, EC 2.7.8.-). Catalysed by 4'-phosphopantetheinyl transferase: Aasdhppt (121451230).
  Pantetheine 4'-phosphate <=> Dephospho-CoA. Dephospho-CoA + H2O <=> Pantetheine 4'-phosphate + AMP (R03036, EC 3.6.1.9). Catalysed by ectonucleotide pyrophosphatase/phosphodiesterase family member 1/3: Enpp3 (121449458), Enpp1 (121450052).
  Acetyl-CoA <=> Malonyl-CoA. Malonyl-CoA <=> Acetyl-CoA + CO2 (R00233, EC 4.1.1.9). Catalysed by malonyl-CoA decarboxylase: Mlycd (121447422).
  Malonyl-CoA <=> Very-long-chain 3-oxoacyl-CoA. Very-long-chain acyl-CoA + Malonyl-CoA <=> Very-long-chain 3-oxoacyl-CoA + CO2 + CoA (R10825, EC 2.3.1.199). Catalysed by elongation of very long chain fatty acids protein 6: Elovl6; elongation of very long chain fatty acids protein 2: Elovl2 (121434019); elongation of very long chain fatty acids protein 5: Elovl5 (121466178); elongation of very long chain fatty acids protein 1: Elovl1 (121448552); elongation of very long chain fatty acids protein 3: Elovl3 (121453775); elongation of very long chain fatty acids protein 4: Elovl4 (121466218); elongation of very long chain fatty acids protein 7: Elovl7 (121455928).
  Acetoacetyl-CoA <=> Acetoacetate. Succinyl-CoA + Acetoacetate <=> Succinate + Acetoacetyl-CoA (R00410, EC 2.8.3.5). Catalysed by 3-oxoacid CoA-transferase: Oxct1 (121432958), 121444552, 121448447, Oxct2 (121448779).
  Acetoacetyl-CoA <=> Acetoacetate. ATP + Acetoacetate + CoA <=> AMP + Diphosphate + Acetoacetyl-CoA (R01357, EC 6.2.1.16). Catalysed by acetoacetyl-CoA synthetase: Aacs (121446572).
  Cholesterol <=> Cholesterol sulfate. Cholesterol + Sulfate <=> Cholesterol sulfate + H2O (R08941, EC 3.1.6.2). Catalysed by steryl-sulfatase: Sts (121463704).
  Cholesterol <=> Cholesterol sulfate. Cholesterol + 3'-Phosphoadenylyl sulfate <=> Cholesterol sulfate + Adenosine 3',5'-bisphosphate (R08977, EC 2.8.2.2). Catalysed by alcohol sulfotransferase: Sult2b1 (121446746).
  3alpha,7alpha-Dihydroxy-5beta-cholestane <=> 3alpha,7alpha,12alpha-Trihydroxy-5beta-cholestane. 3alpha,7alpha-Dihydroxy-5beta-cholestane + [Reduced NADPH---hemoprotein reductase] + Oxygen <=> 3alpha,7alpha,12alpha-Trihydroxy-5beta-cholestane + [Oxidized NADPH---hemoprotein reductase] + H2O (R07204, EC 1.14.14.139). Catalysed by sterol 12-alpha-hydroxylase: 121464432.
  Chenodeoxycholoyl-CoA <=> Chenodeoxycholate. Chenodeoxycholoyl-CoA + AMP + Diphosphate <=> Chenodeoxycholate + CoA + ATP (R08743, EC 6.2.1.7). Catalysed by solute carrier family 27 (fatty acid transporter), member 5: Slc27a5.
  Episterol <=> 5,7,24(28)-Ergostatrienol. Episterol + 2 Ferrocytochrome b5 + Oxygen + 2 H+ <=> 5,7,24(28)-Ergostatrienol + 2 Ferricytochrome b5 + 2 H2O (R07505). Catalysed by Delta7-sterol 5-desaturase: Sc5d.
  24-Methylenecholesterol <=> 24-epi-Campesterol. 24-Methylenecholesterol + NADPH + H+ <=> 24-epi-Campesterol + NADP+ (R11096, EC 1.3.1.-). Catalysed by Delta24-sterol reductase: Dhcr24.
  beta-Alanine <=> beta-Alanyl-L-lysine. ATP + L-Lysine + beta-Alanine <=> ADP + Orthophosphate + beta-Alanyl-L-lysine (R00910, EC 6.3.2.11). Catalysed by carnosine synthase: Carns1 (121453760).
  beta-Alanine <=> Carnosine. ATP + L-Histidine + beta-Alanine <=> ADP + Orthophosphate + Carnosine (R01164, EC 6.3.2.11). Catalysed by carnosine synthase: Carns1.
  Carnosine <=> beta-Alanyl-N(pi)-methyl-L-histidine. S-Adenosyl-L-methionine + Carnosine <=> S-Adenosyl-L-homocysteine + beta-Alanyl-N(pi)-methyl-L-histidine (R02144, EC 2.1.1.22). Catalysed by carnosine N-methyltransferase: Carnmt1 (121454467).
  beta-Alanine <=> Carnosine. Carnosine + H2O <=> beta-Alanine + L-Histidine (R01166, EC 3.4.13.18, 3.4.13.20). Catalysed by beta-Ala-His dipeptidase: Cndp1 (121440120); cytosolic nonspecific dipeptidase: Cndp2 (121440171).
  beta-Alanine + N(pi)-Methyl-L-histidine <=> beta-Alanyl-N(pi)-methyl-L-histidine. ATP + N(pi)-Methyl-L-histidine + beta-Alanine <=> ADP + Orthophosphate + beta-Alanyl-N(pi)-methyl-L-histidine (R03286, EC 6.3.2.11). Catalysed by carnosine synthase: Carns1.
  beta-Alanine + N(pi)-Methyl-L-histidine <=> beta-Alanyl-N(pi)-methyl-L-histidine. beta-Alanyl-N(pi)-methyl-L-histidine + H2O <=> beta-Alanine + N(pi)-Methyl-L-histidine (R03288, EC 3.4.13.20). Catalysed by beta-Ala-His dipeptidase: Cndp1.
  3-Oxopropanoate <=> beta-Alanine. beta-Alanine + 2-Oxoglutarate <=> 3-Oxopropanoate + L-Glutamate (R00908, EC 2.6.1.19). Catalysed by 4-aminobutyrate aminotransferase / (S)-3-amino-2-methylpropionate transaminase: Abat.
  Propanoyl-CoA <=> (S)-Methylmalonyl-CoA. (S)-Methylmalonyl-CoA <=> Propanoyl-CoA + CO2 (R00923, EC 4.1.1.-). Catalysed by ethylmalonyl-CoA/methylmalonyl-CoA decarboxylase: Echdc1 (121449189).
  Methylmalonate <=> (R)-Methylmalonyl-CoA. Methylmalonate + CoA + ATP <=> (R)-Methylmalonyl-CoA + AMP + Diphosphate (R03383, EC 6.2.1.-). Catalysed by malonyl-CoA/methylmalonyl-CoA synthetase: Acsf3 (121446712).
  Propanoyl-CoA <=> 2-Methylacetoacetyl-CoA. Propanoyl-CoA + Acetyl-CoA <=> CoA + 2-Methylacetoacetyl-CoA (R00927, EC 2.3.1.16). Catalysed by acetyl-CoA acyltransferase 2: Acaa2; acetyl-CoA acyltransferase: 121439638; acetyl-CoA acyltransferase 1: 121464316, 121464356.
  Propanoyl-CoA <=> Enzyme N6-(S-propyldihydrolipoyl)lysine. Propanoyl-CoA + Enzyme N6-(dihydrolipoyl)lysine <=> CoA + Enzyme N6-(S-propyldihydrolipoyl)lysine (R10998, EC 2.3.1.168). Catalysed by 2-oxoisovalerate dehydrogenase E2 component (dihydrolipoyl transacylase): Dbt.
  2,5-Dichloro-4-oxohex-2-enedioate <=> 2,5-Dichloro-carboxymethylenebut-2-en-4-olide. 2,5-Dichloro-carboxymethylenebut-2-en-4-olide + H2O <=> 2,5-Dichloro-4-oxohex-2-enedioate (R06835, EC 3.1.1.45). Catalysed by carboxymethylenebutenolidase: Cmbl (121433678).
  L-Glutamate <=> L-Glutamine. L-Glutamine + H2O <=> L-Glutamate + Ammonia (R00256, EC 3.5.1.2, 6.3.5.5). Catalysed by glutaminase: 121442192, Gls2 (121456356), Gls (121458974); carbamoyl-phosphate synthase / aspartate carbamoyltransferase / dihydroorotase: 121439634.
  2-Oxoglutaramate <=> 2-Oxoglutarate. 2-Oxoglutaramate + H2O <=> 2-Oxoglutarate + Ammonia (R00269, EC 3.5.1.3). Catalysed by omega-amidase: Nit2 (121461709).
  L-Glutamate <=> (S)-1-Pyrroline-5-carboxylate. (S)-1-Pyrroline-5-carboxylate + NAD+ + 2 H2O <=> L-Glutamate + NADH + H+ (R00707, EC 1.2.1.88). Catalysed by 1-pyrroline-5-carboxylate dehydrogenase: Aldh4a1.
  2-Oxoglutarate <=> L-Glutamate. L-Glutamate + NAD+ + H2O <=> 2-Oxoglutarate + Ammonia + NADH + H+ (R00243, EC 1.4.1.3). Catalysed by glutamate dehydrogenase (NAD(P)+): Glud1.
  Glycine + 2-Oxoglutarate <=> Glyoxylate + L-Glutamate. Glycine + H2O + Oxygen <=> Glyoxylate + Ammonia + Hydrogen peroxide (R00366, EC 1.4.3.3). Catalysed by D-amino-acid oxidase: Dao (121446340).
  Glyoxylate <=> Glycolate. Glycolate + NADP+ <=> Glyoxylate + NADPH + H+ (R00465, EC 1.1.1.79). Catalysed by glyoxylate/hydroxypyruvate reductase: Grhpr.
  Glyoxylate <=> (4R)-4-Hydroxy-2-oxoglutarate. (4R)-4-Hydroxy-2-oxoglutarate <=> Pyruvate + Glyoxylate (R00471, EC 4.1.3.16). Catalysed by 4-hydroxy-2-oxoglutarate aldolase: Hoga1 (121454497).
  (4R)-4-Hydroxy-2-oxoglutarate <=> L-erythro-4-Hydroxyglutamate. L-erythro-4-Hydroxyglutamate + 2-Oxoglutarate <=> (4R)-4-Hydroxy-2-oxoglutarate + L-Glutamate (R05052, EC 2.6.1.1). Catalysed by aspartate aminotransferase, cytoplasmic: Got1, Got1l1; aspartate aminotransferase, mitochondrial: 121435363, Got2.
  L-erythro-4-Hydroxyglutamate <=> L-1-Pyrroline-3-hydroxy-5-carboxylate. L-1-Pyrroline-3-hydroxy-5-carboxylate + NAD+ + 2 H2O <=> L-erythro-4-Hydroxyglutamate + NADH + H+ (R04444, EC 1.2.1.88). Catalysed by 1-pyrroline-5-carboxylate dehydrogenase: Aldh4a1.
  L-erythro-4-Hydroxyglutamate <=> L-1-Pyrroline-3-hydroxy-5-carboxylate. L-1-Pyrroline-3-hydroxy-5-carboxylate + NADP+ + 2 H2O <=> L-erythro-4-Hydroxyglutamate + NADPH + H+ (R04445, EC 1.2.1.88). Catalysed by 1-pyrroline-5-carboxylate dehydrogenase: Aldh4a1.
  L-erythro-4-Hydroxyglutamate <=> L-4-Hydroxyglutamate semialdehyde. L-erythro-4-Hydroxyglutamate + NADH + H+ <=> L-4-Hydroxyglutamate semialdehyde + NAD+ + H2O (R05051, EC 1.2.1.88). Catalysed by 1-pyrroline-5-carboxylate dehydrogenase: Aldh4a1.
  L-Serine + Glyoxylate <=> Glycine + Hydroxypyruvate. L-Serine + Pyruvate <=> Hydroxypyruvate + L-Alanine (R00585, EC 2.6.1.51). Catalysed by alanine-glyoxylate transaminase / serine-glyoxylate transaminase / serine-pyruvate transaminase: 121446697.
  Pyridoxine <=> Pyridoxine phosphate. ATP + Pyridoxine <=> ADP + Pyridoxine phosphate (R01909, EC 2.7.1.35). Catalysed by pyridoxine kinase: Pdxk (121435405).
  Pyridoxine <=> Pyridoxine phosphate. Pyridoxine + Orthophosphate <=> Pyridoxine phosphate + H2O (R01911, EC 3.1.3.74). Catalysed by pyridoxal phosphatase: 121462605; pyridoxal phosphate phosphatase PHOSPHO2: Phospho2 (121433127).
  Hydroxypyruvate <=> 2-Hydroxy-3-oxopropanoate (R01394, EC 5.3.1.22). Catalysed by hydroxypyruvate isomerase: Hyi (121448095).
  Glycine <=> L-2-Amino-3-oxobutanoic acid. Acetyl-CoA + Glycine <=> CoA + L-2-Amino-3-oxobutanoic acid (R00371, EC 2.3.1.29). Catalysed by glycine C-acetyltransferase: Gcat (121461254).
  Glycine <=> L-Threonine. L-Threonine <=> Glycine + Acetaldehyde (R00751, EC 4.1.2.48). Catalysed by threonine aldolase: 121436203.
  L-Threonine <=> L-2-Amino-3-oxobutanoic acid. L-Threonine + NAD+ <=> L-2-Amino-3-oxobutanoic acid + NADH + H+ (R01465, EC 1.1.1.103). Catalysed by threonine 3-dehydrogenase: 121455610.
  L-Aspartate <=> N-Acetyl-L-aspartate. N-Acetyl-L-aspartate + H2O <=> Acetate + L-Aspartate (R00488, EC 3.5.1.15). Catalysed by aspartoacylase: Aspa (121456470).
  D-Aspartate <=> Oxaloacetate. D-Aspartate + H2O + Oxygen <=> Oxaloacetate + Ammonia + Hydrogen peroxide (R00359, EC 1.4.3.1). Catalysed by D-aspartate oxidase: Ddo (121449546).
  Acetate <=> Acetyl-CoA. Acetyl-CoA + H2O <=> CoA + Acetate (R00227, EC 3.1.2.1). Catalysed by acetyl-CoA hydrolase: Acot12 (121455808).
  Acetate <=> Acetyl adenylate. ATP + Acetate <=> Diphosphate + Acetyl adenylate (R00316, EC 6.2.1.1). Catalysed by acetyl-CoA synthetase: Acss2, Acss1.
  Acetyl adenylate <=> Acetyl-CoA. Acetyl adenylate + CoA <=> AMP + Acetyl-CoA (R00236, EC 6.2.1.1). Catalysed by acetyl-CoA synthetase: Acss2, Acss1.
  Acetaldehyde <=> Acetate. Acetaldehyde + NAD+ + H2O <=> Acetate + NADH + H+ (R00710, EC 1.2.1.3). Catalysed by aldehyde dehydrogenase (NAD+): Aldh2, Aldh3a2, Aldh1b1; aldehyde dehydrogenase family 9 member A1: Aldh9a1; aldehyde dehydrogenase family 7 member A1: 121440676, 121443639.
  Acetaldehyde <=> Acetate. Acetaldehyde + NADP+ + H2O <=> Acetate + NADPH + H+ (R00711, EC 1.2.1.5). Catalysed by aldehyde dehydrogenase (NAD(P)+): 121453982, Aldh3b1, 121454501, Aldh3a1.
  Pyruvate <=> (R)-Lactate. (R)-Lactate + 2 Ferricytochrome c <=> Pyruvate + 2 Ferrocytochrome c + 2 H+ (R00197, EC 1.1.2.4). Catalysed by D-lactate dehydrogenase (cytochrome): Ldhd (121446832).
  Acetyl phosphate <=> Acetate. Acetyl phosphate + H2O <=> Acetate + Orthophosphate (R00317, EC 3.6.1.7). Catalysed by acylphosphatase: Acyp1 (121452598), Acyp2 (121459807).
  Pyruvate <=> Acetyl-CoA. Pyruvate + CoA + NAD+ <=> Acetyl-CoA + CO2 + NADH + H+ (R00209, EC 1.2.1.104). Catalysed by pyruvate dehydrogenase E1 component subunit alpha: 121441180, 121441310, 121442255, Pdha2 (121453608); pyruvate dehydrogenase E1 component subunit beta: Pdhb (121455407); dihydrolipoyl dehydrogenase: Dld; pyruvate dehydrogenase E2 component (dihydrolipoyllysine-residue acetyltransferase): Dlat (121438297).
  Pyruvate <=> (S)-Lactate. (S)-Lactate + NAD+ <=> Pyruvate + NADH + H+ (R00703, EC 1.1.1.27). Catalysed by L-lactate dehydrogenase: 121437998, 121438066, Ldhb (121440620), 121447308, 121457085, Ldhal6b (121466437).
  Pyruvate <=> L-Cysteine. L-Cysteine + H2O <=> Hydrogen sulfide + Pyruvate + Ammonia (R00782, EC 4.4.1.1, 4.4.1.13). Catalysed by kynurenine---oxoglutarate transaminase / cysteine-S-conjugate beta-lyase / glutamine---phenylpyruvate transaminase: Kyat3, Kyat1; cystathionine gamma-lyase: Cth.
  L-Cystine <=> Thiocysteine. L-Cystine + H2O <=> Pyruvate + Ammonia + Thiocysteine (R02408, EC 4.4.1.1, 4.4.1.13). Catalysed by kynurenine---oxoglutarate transaminase / cysteine-S-conjugate beta-lyase / glutamine---phenylpyruvate transaminase: Kyat3, Kyat1; cystathionine gamma-lyase: Cth.
  L-Cysteate <=> 3-Sulfopyruvate. L-Cysteate + 2-Oxoglutarate <=> 3-Sulfopyruvate + L-Glutamate (R02433, EC 2.6.1.1). Catalysed by aspartate aminotransferase, cytoplasmic: Got1, Got1l1; aspartate aminotransferase, mitochondrial: 121435363, Got2.
  Pyruvate <=> Mercaptopyruvate. Mercaptopyruvate + Thioredoxin <=> Hydrogen sulfide + Pyruvate + Thioredoxin disulfide (R03105, EC 2.8.1.2). Catalysed by thiosulfate/3-mercaptopyruvate sulfurtransferase: Mpst (121461361), Tst (121461362).
  Mercaptopyruvate <=> L-Cysteine. L-Cysteine + 2-Oxoglutarate <=> Mercaptopyruvate + L-Glutamate (R00895, EC 2.6.1.3). Catalysed by cysteine transaminase: Cisd1 (121450459).
  3-Sulfinylpyruvate <=> 3-Sulfino-L-alanine. 3-Sulfino-L-alanine + 2-Oxoglutarate <=> 3-Sulfinylpyruvate + L-Glutamate (R02619, EC 2.6.1.1). Catalysed by aspartate aminotransferase, cytoplasmic: Got1, Got1l1; aspartate aminotransferase, mitochondrial: 121435363, Got2.
  3-Sulfino-L-alanine <=> L-Cysteine. L-Cysteine + Oxygen <=> 3-Sulfino-L-alanine (R00893, EC 1.13.11.20). Catalysed by cysteine dioxygenase: 121445725, Cdo1 (121453112).
  L-Cysteine + [Enzyme]-cysteine <=> [Enzyme]-S-sulfanylcysteine. [Enzyme]-cysteine + L-Cysteine <=> [Enzyme]-S-sulfanylcysteine + L-Alanine (R07460, EC 2.8.1.7). Catalysed by cysteine desulfurase: Nfs1 (121460368).
  3-Sulfino-L-alanine <=> Hypotaurine. 3-Sulfino-L-alanine <=> Hypotaurine + CO2 (R02466, EC 4.1.1.15, 4.1.1.29). Catalysed by glutamate decarboxylase: Gad1, Gad2; sulfinoalanine decarboxylase / aspartate 1-decarboxylase: Csad, 121459321, Gadl1.
  Taurine <=> L-Cysteate. L-Cysteate <=> Taurine + CO2 (R01682, EC 4.1.1.15, 4.1.1.29). Catalysed by glutamate decarboxylase: Gad1, Gad2; sulfinoalanine decarboxylase / aspartate 1-decarboxylase: Csad, 121459321, Gadl1.
  Hypotaurine <=> Taurine. Hypotaurine + NADPH + H+ + Oxygen <=> Taurine + NADP+ + H2O (R12959, EC 1.8.1.-). Catalysed by dimethylaniline monooxygenase (N-oxide forming) / hypotaurine monooxygenase: Fmo5 (121437917), 121454978, 121454979, Fmo1 (121455151), Fmo2 (121455186), 121455244, 121455257, 121455281, 121455323, 121455451.
  Mercaptopyruvate <=> L-Cysteine. L-Cysteine + 2-Oxoglutarate <=> Mercaptopyruvate + Glutamate (R00896, EC 2.6.1.1). Catalysed by aspartate aminotransferase, cytoplasmic: Got1, Got1l1; aspartate aminotransferase, mitochondrial: 121435363, Got2.
  Phosphoenolpyruvate <=> Pyruvate. Nucleoside triphosphate + Pyruvate <=> NDP + Phosphoenolpyruvate (R02320, EC 2.7.1.40). Catalysed by pyruvate kinase: 121446439, Pkm; pyruvate kinase isozymes R/L: Pklr.
  Oxaloacetate <=> L-Aspartate. L-Aspartate + H2O + Oxygen <=> Oxaloacetate + Ammonia + Hydrogen peroxide (R00357, EC 1.4.3.2). Catalysed by L-amino-acid oxidase: 121442718, 121444808, 121447825, 121456358, Il4i1.
  2-Oxoglutarate <=> Succinyl-CoA. 2-Oxoglutarate + CoA + NAD+ <=> Succinyl-CoA + CO2 + NADH + H+ (R08549, EC 1.2.1.105). Catalysed by 2-oxoglutarate dehydrogenase E1 component: Ogdhl, Ogdh; dihydrolipoyl dehydrogenase: Dld; 2-oxoglutarate dehydrogenase E2 component (dihydrolipoamide succinyltransferase): Dlst.
  D-Glutamate <=> D-Glutamine. D-Glutamine + H2O <=> D-Glutamate + Ammonia (R01579, EC 3.5.1.2). Catalysed by glutaminase: 121442192, Gls2, Gls.
  D-Glutamate <=> 5-Oxo-D-proline. D-Glutamate <=> 5-Oxo-D-proline + H2O (R01583, EC 4.2.1.48). Catalysed by D-glutamate cyclase: Dglucy (121434364).
  trans,trans-Farnesyl diphosphate <=> Squalene. 2 trans,trans-Farnesyl diphosphate + NADPH + H+ <=> Squalene + 2 Diphosphate + NADP+ (R06223, EC 2.5.1.21). Catalysed by farnesyl-diphosphate farnesyltransferase: Fdft1.
  Lanosterol <=> 4,4-Dimethyl-5alpha-cholesta-8,14,24-trien-3beta-ol. Lanosterol + 6 Reduced ferredoxin + 6 H+ + 3 Oxygen <=> 4,4-Dimethyl-5alpha-cholesta-8,14,24-trien-3beta-ol + Formate + 6 Oxidized ferredoxin + 4 H2O (R12323, EC 1.14.15.36). Catalysed by sterol 14alpha-demethylase: 121463334.
  Zymosterol <=> 5alpha-Cholesta-7,24-dien-3beta-ol (R04804, EC 5.3.3.5). Catalysed by cholestenol Delta-isomerase: 121442536.
  Desmosterol <=> Cholesterol. Cholesterol + NADP+ <=> Desmosterol + H+ + NADPH (R01457, EC 1.3.1.72). Catalysed by Delta24-sterol reductase: Dhcr24.
  7-Dehydrodesmosterol <=> 7-Dehydrocholesterol. 7-Dehydrodesmosterol + NADPH + H+ <=> 7-Dehydrocholesterol + NADP+ (R07507, EC 1.3.1.72). Catalysed by Delta24-sterol reductase: Dhcr24.
  Lathosterol <=> 5alpha-Cholesta-7,24-dien-3beta-ol. Lathosterol + NADP+ <=> 5alpha-Cholesta-7,24-dien-3beta-ol + NADPH + H+ (R05703, EC 1.3.1.72). Catalysed by Delta24-sterol reductase: Dhcr24.
  2-Methylpropanoyl-CoA <=> 2-Methylprop-2-enoyl-CoA. 2-Methylpropanoyl-CoA + Acceptor <=> 2-Methylprop-2-enoyl-CoA + Reduced acceptor (R02661, EC 1.3.8.1, 1.3.8.5, 1.3.8.7, 1.3.99.-). Catalysed by butyryl-CoA dehydrogenase: Acads; acyl-CoA dehydrogenase: Acadm; short-chain 2-methylacyl-CoA dehydrogenase: Acadsb; isobutyryl-CoA dehydrogenase: Acad8 (121451781).
  2-Methylprop-2-enoyl-CoA <=> (S)-3-Hydroxyisobutyryl-CoA. 2-Methylprop-2-enoyl-CoA + H2O <=> (S)-3-Hydroxyisobutyryl-CoA (R04224, EC 4.2.1.17). Catalysed by enoyl-CoA hydratase: Echs1; enoyl-CoA hydratase / 3-hydroxyacyl-CoA dehydrogenase / 3,2-trans-enoyl-CoA isomerase: Ehhadh; enoyl-CoA hydratase / long-chain 3-hydroxyacyl-CoA dehydrogenase: 121439589, 121439637.
  (S)-3-Hydroxyisobutyryl-CoA <=> (S)-3-Hydroxyisobutyrate. (S)-3-Hydroxyisobutyryl-CoA + H2O <=> CoA + (S)-3-Hydroxyisobutyrate (R05064, EC 3.1.2.4). Catalysed by 3-hydroxyisobutyryl-CoA hydrolase: 121442173, 121458948.
  (S)-3-Hydroxyisobutyrate <=> (S)-Methylmalonate semialdehyde. (S)-3-Hydroxyisobutyrate + NAD+ <=> (S)-Methylmalonate semialdehyde + NADH + H+ (R05066, EC 1.1.1.31). Catalysed by 3-hydroxyisobutyrate dehydrogenase: Hibadh (121439738).
  (S)-Methylmalonate semialdehyde <=> Propanoyl-CoA. (S)-Methylmalonate semialdehyde + CoA + NAD+ <=> Propanoyl-CoA + CO2 + NADH + H+ (R00935, EC 1.2.1.27). Catalysed by malonate-semialdehyde dehydrogenase (acetylating) / methylmalonate-semialdehyde dehydrogenase: Aldh6a1.
  (S)-Methylmalonate semialdehyde <=> Methylmalonate. (S)-Methylmalonate semialdehyde + NAD+ + H2O <=> Methylmalonate + NADH + H+ (R03869, EC 1.2.1.3). Catalysed by aldehyde dehydrogenase (NAD+): Aldh2, Aldh3a2, Aldh1b1; aldehyde dehydrogenase family 9 member A1: Aldh9a1; aldehyde dehydrogenase family 7 member A1: 121440676, 121443639.
  (S)-Methylmalonate semialdehyde <=> Methylmalonate. Methylmalonate + Hydrogen peroxide <=> (S)-Methylmalonate semialdehyde + Oxygen + H2O (R03871, EC 1.2.3.1). Catalysed by aldehyde oxidase: 121444847, 121444853, 121444857, 121458912, 121458936, 121458975.
  (S)-Methylmalonate semialdehyde <=> L-3-Aminoisobutanoate. L-3-Aminoisobutanoate + 2-Oxoglutarate <=> (S)-Methylmalonate semialdehyde + L-Glutamate (R04188, EC 2.6.1.22). Catalysed by 4-aminobutyrate aminotransferase / (S)-3-amino-2-methylpropionate transaminase: Abat.

This pathway is Metabolic pathways - Microtus oregoni (creeping vole).
KEGG pathway morg01100
